One subsystem of Path2Models BMID000000141892, a genome-scale metabolic model of Buchnera aphidicola subsp. Acyrthosiphon pisum (strain Tuc7): 11 reactions and 17 genes.
The model assigns no subsystems; reactions are grouped by the KEGG pathway of their KEGG reaction, so a group may be only a fragment of its pathway. Arrows are two-way because the pipeline did not curate directions.

1. O3-acetyl-L-serine:hydrogen-sulfide 2-amino-2-carboxyethyltransferase, EC 2.5.1.47, 2.5.1.49, 2.5.1.65, 4.2.99.8
   acetate + L-cysteine zwitterion <=> O-acetyl-L-serine zwitterion + hydrogen sulfide  (intracellular)
   Genes: BUAPTUC7_066 or MetaCyc_BU066_MONOMER

2. acetyl-CoA:L-serine O-acetyltransferase, EC 2.3.1.30
   CoA + O-acetyl-L-serine zwitterion <=> acetyl-CoA(4-) + L-serine  (intracellular)
   Genes: BUAPTUC7_054 or MetaCyc_BU054_MONOMER

3. hydrogen-sulfide:NADP+ oxidoreductase, EC 1.8.1.2, 1.8.2.2
   3 H2O + 3 NADP(+) + hydrogen sulfide <=> 3 H(+) + 3 NADPH + HSO(3)(-)  (intracellular)
   Genes: BUAPTUC7_421 or BUAPTUC7_422 or MetaCyc_BU427_MONOMER or MetaCyc_BU428_MONOMER

4. adenosine 3',5'-bisphosphate,sulfite:oxidized-thioredoxin oxidoreductase (3'-phosphoadenosine-5'-phosphosulfate -forming), EC 1.8.4.8
   H(+) + thioredoxin disulfide + adenosine 3',5'-bisphosphate + HSO(3)(-) <=> thioredoxin + 3'-phosphoadenosine-5'-phosphosulfate  (intracellular)
   Genes: BUAPTUC7_420 or MetaCyc_BU426_MONOMER

5. ATP:adenylylsulfate 3'-phosphotransferase, EC 2.7.1.25
   H(+) + 3'-phosphoadenosine-5'-phosphosulfate + ADP <=> adenosine 5'-phosphosulfate + ATP  (intracellular)
   Genes: BUAPTUC7_416 or BUAPTUC7_555 or MetaCyc_BU422_MONOMER

6. ATP:sulfate adenylyltransferase, EC 2.7.7.4
   H(+) + ATP + sulfate <=> diphosphate(3-) + adenosine 5'-phosphosulfate  (intracellular)
   Genes: BUAPTUC7_417 or BUAPTUC7_418 or MetaCyc_BU423_MONOMER or MetaCyc_BU424_MONOMER

7. 3'-Phospho-5'-adenylyl sulfate 3'-phosphohydrolase, EC 3.1.3.7
   H2O + 3'-phosphoadenosine-5'-phosphosulfate <=> adenosine 5'-phosphosulfate + phosphate  (intracellular)
   Genes: BUAPTUC7_555 or BUAPTUC7_416

8. ADP:sulfate adenylyltransferase, EC 2.7.7.5
   H(+) + sulfate + ADP <=> adenosine 5'-phosphosulfate + phosphate  (intracellular)
   Genes: BUAPTUC7_417 or BUAPTUC7_418

9. Adenylylsulfate sulfohydrolase, EC 3.6.2.1
   H2O + adenosine 5'-phosphosulfate <=> 2 H(+) + AMP + sulfate  (intracellular)
   Genes: BUAPTUC7_417 or BUAPTUC7_418

10. Hydrogen-sulfide:ferredoxin oxidoreductase, EC 1.8.7.1
   8 H(+) + 3 reduced ferredoxin + HSO(3)(-) <=> 3 oxidized ferredoxin + 3 H2O + hydrogen sulfide  (intracellular)
   Genes: BUAPTUC7_421 or BUAPTUC7_422

11. hydrogen-sulfide:acceptor oxidoreductase, EC 1.8.99.1
   3 H2O + hydrogen sulfide + an oxidized electron acceptor <=> 6 H(+) + AH2 + HSO(3)(-)  (intracellular)
   Genes: BUAPTUC7_421 or BUAPTUC7_422

Genes: BUAPTUC7_417, BUAPTUC7_418, MetaCyc_BU423_MONOMER, MetaCyc_BU424_MONOMER, BUAPTUC7_416, BUAPTUC7_555, MetaCyc_BU422_MONOMER, BUAPTUC7_066, MetaCyc_BU066_MONOMER, BUAPTUC7_054, MetaCyc_BU054_MONOMER, BUAPTUC7_420, MetaCyc_BU426_MONOMER, BUAPTUC7_421, BUAPTUC7_422, MetaCyc_BU427_MONOMER, MetaCyc_BU428_MONOMER

Subsystem: Sulfur metabolism